One subsystem of KBase model GCF_000724485.1, a genome-scale metabolic model of Bacillus methanolicus MGA3: 57 reactions and 49 genes.
The model file names no subsystems; reactions are grouped by the subsystem or pathway that their identifiers have in BiGG, VMH, KEGG or MetaCyc, so a group may be only a fragment of its pathway.

reaction | equation | compartment | EC | gene rule | PMID
ATP:AMP phosphotransferase | ATP + AMP + H+ ⇌ 2 ADP | cytosol | 2.7.4.3 | BMMGA3_RS00805 | -
1-(5-Phospho-D-ribosyl)-5-amino-4-imidazolecarboxylate carboxy-lyase | H+ + 5'-Phosphoribosyl-4-carboxy-5-aminoimidazole → CO2 + AIR | cytosol | 4.1.1.21 | (BMMGA3_RS01650 and BMMGA3_RS01645) or BMMGA3_RS01650 or BMMGA3_RS01645 | -
2-(Formamido)-N1-(5-phosphoribosyl)acetamidine cyclo-ligase (ADP-forming) | ATP + 5'-Phosphoribosylformylglycinamidine ⇌ ADP + Phosphate + H+ + AIR | cytosol | 6.3.3.1 | BMMGA3_RS01685 | -
rxn04457 | 5-Hydroxy-2-oxo-4-ureido-2,5-dihydro-1H-imidazole-5-carboxylate → CO2 + (R)-Allantoin | cytosol | - | - | -
5-phosphoribosylamine:diphosphate phospho-alpha-D-ribosyltransferase (glutamate-amidating) | H2O + L-Glutamine + PRPP → PPi + L-Glutamate + H+ + 5-Phosphoribosylamine | cytosol | 2.4.2.14 | BMMGA3_RS01680 | -
5-Phospho-D-ribosylamine:glycine ligase (ADP-forming) | ATP + Glycine + 5-Phosphoribosylamine → ADP + Phosphate + H+ + GAR | cytosol | 6.3.4.13 | BMMGA3_RS01700 | -
10-Formyltetrahydrofolate:5'-phosphoribosylglycinamide formyltransferase | 10-Formyltetrahydrofolate + GAR ⇌ H+ + Tetrahydrofolate + N-Formyl-GAR | cytosol | 2.1.2.2 | BMMGA3_RS01690 | -
10-Formyltetrahydrofolate:5'-phosphoribosyl-5-amino-4-imidazolecarboxamide formyltransferase | 10-Formyltetrahydrofolate + AICAR ⇌ Tetrahydrofolate + FAICAR | cytosol | 2.1.2.3 | BMMGA3_RS01695 | -
IMP 1,2-hydrolase (decyclizing) | H2O + IMP ⇌ FAICAR | cytosol | 2.1.2.3, 3.5.4.10 | BMMGA3_RS01695 | -
5'-Phosphoribosylformylglycinamide:L-glutamine amido-ligase (ADP-forming) | H2O + ATP + L-Glutamine + N-Formyl-GAR → ADP + Phosphate + L-Glutamate + H+ + 5'-Phosphoribosylformylglycinamidine | cytosol | 6.3.5.3 | BMMGA3_RS01670 and BMMGA3_RS01675 and BMMGA3_RS01665 | -
ATP:GDP phosphotransferase | ATP + GDP ⇌ ADP + GTP | cytosol | 2.7.4.6 | BMMGA3_RS10320 | -
Adenosine 5'-monophosphate phosphohydrolase | H2O + AMP → Phosphate + Adenosine | cytosol | 3.1.3.5 | BMMGA3_RS15105 and BMMGA3_RS16825 and BMMGA3_RS16845 | -
Adenosine ribohydrolase | H2O + Adenosine ⇌ D-Ribose + Adenine | cytosol | 3.2.2.1, 3.2.2.7, 3.2.2.8 | BMMGA3_RS08855 | -
Xanthosine ribohydrolase | H2O + Xanthosine ⇌ D-Ribose + XAN | cytosol | 3.2.2.1, 3.2.2.8 | BMMGA3_RS08855 | -
Inosine ribohydrolase | H2O + Inosine ⇌ D-Ribose + HYXN | cytosol | 3.2.2.1, 3.2.2.2, 3.2.2.8 | BMMGA3_RS08855 | -
Guanosine ribohydrolase | H2O + Guanosine ⇌ D-Ribose + Guanine | cytosol | 3.2.2.1, 3.2.2.8 | BMMGA3_RS08855 | -
guanosine:phosphate alpha-D-ribosyltransferase | Phosphate + Guanosine ⇌ Guanine + Ribose 1-phosphate | cytosol | 2.4.2.1, 2.4.2.15 | BMMGA3_RS10655 and BMMGA3_RS09685 | -
GMP:diphosphate 5-phospho-alpha-D-ribosyltransferase | PRPP + Guanine → PPi + H+ + GMP | cytosol | 2.4.2.22, 2.4.2.7, 2.4.2.8 | BMMGA3_RS00390 and BMMGA3_RS09170 | -
Guanosine 5'-monophosphate phosphohydrolase | H2O + GMP → Phosphate + Guanosine | cytosol | 3.1.3.5 | BMMGA3_RS15105 and BMMGA3_RS16825 and BMMGA3_RS16845 | -
ATP:GMP phosphotransferase | ATP + H+ + GMP ⇌ ADP + GDP | cytosol | 2.7.4.8 | BMMGA3_RS05675 | -
Deoxyguanosine:orthophosphate ribosyltransferase | Phosphate + Deoxyguanosine ⇌ Guanine + deoxyribose-1-phosphate | cytosol | 2.4.2.1, 2.4.2.4 | BMMGA3_RS10655 and BMMGA3_RS09685 | -
Deoxyadenosine:orthophosphate ribosyltransferase | Phosphate + Deoxyadenosine ⇌ Adenine + deoxyribose-1-phosphate | cytosol | 2.4.2.1 | BMMGA3_RS10655 and BMMGA3_RS09685 | -
Adenine aminohydrolase | H2O + H+ + Adenine → NH3 + HYXN | cytosol | 3.5.4.2 | BMMGA3_RS01710 | -
IMP:diphosphate phospho-D-ribosyltransferase | PRPP + HYXN → PPi + H+ + IMP | cytosol | 2.4.2.8 | BMMGA3_RS00390 and BMMGA3_RS09170 | -
IMP:L-aspartate ligase (GDP-forming) | GTP + L-Aspartate + IMP → Phosphate + GDP + 2 H+ + Adenylosuccinate | cytosol | 6.3.4.4 | BMMGA3_RS16080 | -
N6-(1,2-dicarboxyethyl)AMP AMP-lyase (fumarate-forming) | Adenylosuccinate ⇌ AMP + Fumarate | cytosol | 4.3.2.2 | BMMGA3_RS01655 | -
1-(5'-Phosphoribosyl)-5-amino-4-(N-succinocarboxamide)-imidazole AMP-lyase | SAICAR ⇌ H+ + Fumarate + AICAR | cytosol | 4.3.2.2 | BMMGA3_RS01655 | -
Inosine 5'-monophosphate phosphohydrolase | H2O + IMP → Phosphate + Inosine | cytosol | 3.1.3.5, 3.1.3.99 | BMMGA3_RS15105 and BMMGA3_RS16825 and BMMGA3_RS16845 | -
inosine:phosphate alpha-D-ribosyltransferase | Phosphate + Inosine ⇌ HYXN + Ribose 1-phosphate | cytosol | 2.4.2.1, 2.4.2.15 | BMMGA3_RS10655 and BMMGA3_RS09685 | -
hypoxanthine:NAD+ oxidoreductase | H2O + NAD + HYXN ⇌ NADH + H+ + XAN | cytosol | 1.17.1.4 | BMMGA3_RS09195 or BMMGA3_RS09190 or BMMGA3_RS09185 | -
xanthine:NAD+ oxidoreductase | H2O + NAD + XAN → NADH + H+ + Urate | cytosol | 1.1.1.204, 1.17.1.4 | BMMGA3_RS09195 and BMMGA3_RS09185 and BMMGA3_RS09190 | -
XMP:pyrophosphate phosphoribosyltransferase | PRPP + XAN → PPi + H+ + XMP | cytosol | 2.4.2.22, 2.4.2.8 | (BMMGA3_RS00390 and BMMGA3_RS09170) or BMMGA3_RS10015 | -
Xanthosine 5'-phosphate phosphohydrolase | H2O + XMP → Phosphate + Xanthosine | cytosol | 3.1.3.5 | BMMGA3_RS15105 and BMMGA3_RS16825 and BMMGA3_RS16845 | -
Xanthosine:orthophosphate ribosyltransferase | Phosphate + Xanthosine ⇌ XAN + Ribose 1-phosphate | cytosol | 2.4.2.-, 2.4.2.1 | BMMGA3_RS10655 and BMMGA3_RS09685 | -
Adenosine:phosphate alpha-D-ribosyltransferase | Phosphate + Adenosine ⇌ Adenine + Ribose 1-phosphate | cytosol | 2.4.2.1 | BMMGA3_RS10655 and BMMGA3_RS09685 | -
AMP:diphosphate phospho-D-ribosyltransferase | PRPP + Adenine → PPi + AMP + H+ | cytosol | 2.4.2.7, 2.4.2.8 | BMMGA3_RS11880 | -
IMP:NAD+ oxidoreductase | H2O + NAD + IMP ⇌ NADH + H+ + XMP | cytosol | 1.1.1.205 | BMMGA3_RS00075 and BMMGA3_RS05075 | -
Xanthosine-5'-phosphate:ammonia ligase (AMP-forming) | ATP + NH3 + XMP → PPi + AMP + 3 H+ + GMP | cytosol | 6.3.4.1, 6.3.5.2 | - | -
Deoxyinosine:orthophosphate ribosyltransferase | Phosphate + Deoxyinosine ⇌ HYXN + deoxyribose-1-phosphate | cytosol | 2.4.2.1, 2.4.2.4 | BMMGA3_RS10655 and BMMGA3_RS09685 | -
1-(5-Phosphoribosyl)-5-amino-4-carboxyimidazole:L-aspartate ligase (ADP-forming) | ATP + L-Aspartate + 5'-Phosphoribosyl-4-carboxy-5-aminoimidazole → ADP + Phosphate + H+ + SAICAR | cytosol | 6.3.2.6 | BMMGA3_RS01660 | -
ATP:IDP phosphotransferase | ATP + IDP ⇌ ADP + ITP | cytosol | 2.7.4.6 | BMMGA3_RS10320 | -
ADPribose ribophosphohydrolase | H2O + ADPribose → AMP + 2 H+ + ribose-5-phosphate | cytosol | 3.6.1.-, 3.6.1.13, 3.6.1.21 | BMMGA3_RS10690 | -
2'-Deoxyadenosine 5'-diphosphate:oxidized-thioredoxin 2'-oxidoreductase | ADP + trdrd → H2O + dADP + trdox | cytosol | 1.17.4.1 | BMMGA3_RS08955 or BMMGA3_RS08950 | -
ATP:dAMP phosphotransferase | ATP + H+ + dAMP ⇌ ADP + dADP | cytosol | 2.7.4.11, 2.7.4.3 | BMMGA3_RS00805 | -
ATP:dADP phosphotransferase | ATP + dADP ⇌ ADP + dATP | cytosol | 2.7.4.6 | BMMGA3_RS10320 | -
ATP:sulfate adenylyltransferase | ATP + Sulfate ⇌ PPi + APS | cytosol | 2.7.7.4 | BMMGA3_RS02530 | -
ATP:adenylylsulfate 3'-phosphotransferase | ATP + APS ⇌ ADP + 3-phosphoadenylylsulfate + H+ | cytosol | 2.7.1.25 | BMMGA3_RS02535 | -
ATP:GTP 3'-diphosphotransferase | ATP + GTP ⇌ AMP + 2 H+ + Guanosine 5'-triphosphate,3'-diphosphate | cytosol | 2.7.6.5 | BMMGA3_RS11875 or BMMGA3_RS04515 | -
ATP diphosphate-lyase (cyclizing; 3',5'-cyclic-AMP-forming) | ATP → PPi + H+ + cAMP | cytosol | 4.6.1.1 | BMMGA3_RS04505 or BMMGA3_RS04505 | -
Urea amidohydrolase | H2O + 2 H+ + Urea → CO2 + 2 NH3 | cytosol | 3.5.1.5 | (BMMGA3_RS14925 and BMMGA3_RS14920 and BMMGA3_RS14930) or (BMMGA3_RS14900 and BMMGA3_RS14905 and BMMGA3_RS14910 and BMMGA3_RS14915) | -
2'-Deoxyguanosine 5'-diphosphate:oxidized-thioredoxin 2'-oxidoreductase | GDP + trdrd → H2O + dGDP + trdox | cytosol | 1.17.4.1 | BMMGA3_RS08955 or BMMGA3_RS08950 | -
ATP:(d)GMP phosphotransferase | ATP + H+ + dGMP ⇌ ADP + dGDP | cytosol | 2.7.4.12, 2.7.4.8 | BMMGA3_RS05675 | -
ATP:dGDP phosphotransferase | ATP + dGDP ⇌ ADP + dGTP | cytosol | 2.7.4.6 | BMMGA3_RS10320 | -
2'-Deoxyguanosine 5'-monophosphate phosphohydrolase | H2O + dGMP → Phosphate + Deoxyguanosine | cytosol | 3.1.3.5 | BMMGA3_RS15105 and BMMGA3_RS16825 and BMMGA3_RS16845 | -
ATP:deoxyguanosine 5'-phosphotransferase | ATP + Deoxyguanosine ⇌ ADP + H+ + dGMP | cytosol | 2.7.1.113 | BMMGA3_RS00110 and BMMGA3_RS00105 | -
ATP:deoxyadenosine 5'-phosphotransferase | ATP + Deoxyadenosine ⇌ ADP + H+ + dAMP | cytosol | 2.7.1.76 | BMMGA3_RS00110 and BMMGA3_RS00105 | -
2'-Deoxyadenosine 5'-monophosphate phosphohydrolase | H2O + dAMP → Phosphate + Deoxyadenosine | cytosol | 3.1.3.5 | BMMGA3_RS15105 and BMMGA3_RS16825 and BMMGA3_RS16845 | -

Genes: BMMGA3_RS00390, BMMGA3_RS09170, BMMGA3_RS10655, BMMGA3_RS09685, BMMGA3_RS01655, BMMGA3_RS09195, BMMGA3_RS09190, BMMGA3_RS09185, BMMGA3_RS02535, BMMGA3_RS00805, BMMGA3_RS01710, BMMGA3_RS15105, BMMGA3_RS16825, BMMGA3_RS16845, BMMGA3_RS01650, BMMGA3_RS01645, BMMGA3_RS00110, BMMGA3_RS00105, BMMGA3_RS08855, BMMGA3_RS11880, BMMGA3_RS01680, BMMGA3_RS10320, BMMGA3_RS16080, BMMGA3_RS05675, BMMGA3_RS01660, BMMGA3_RS10015, BMMGA3_RS01695, BMMGA3_RS10690, BMMGA3_RS01700, BMMGA3_RS08955, BMMGA3_RS08950, BMMGA3_RS02530, BMMGA3_RS11875, BMMGA3_RS04515, BMMGA3_RS04505, BMMGA3_RS14925, BMMGA3_RS14920, BMMGA3_RS14930, BMMGA3_RS14900, BMMGA3_RS14905, BMMGA3_RS14910, BMMGA3_RS14915, BMMGA3_RS01685, BMMGA3_RS00075, BMMGA3_RS05075, BMMGA3_RS01670, BMMGA3_RS01675, BMMGA3_RS01665, BMMGA3_RS01690

Subsystem: Purine metabolism